A KEGG organism pathway
Organism: Pseudomonas putida ND6 (Prokaryotes > Bacteria > other Gammaproteobacteria > Pseudomonas)
The steps and any description are KEGG's general ones. This genome's genes are matched to them by orthology.

Reactions
- 5-Carboxy-2-pentenoyl-CoA => (3S)-3-Hydroxyadipyl-CoA. 5-Carboxy-2-pentenoyl-CoA + H2O <=> (3S)-3-Hydroxyadipyl-CoA (R06942, EC 4.2.1.17). Catalysed by enoyl-CoA hydratase: YSA_01349, YSA_10797; 3-hydroxyacyl-CoA dehydrogenase / enoyl-CoA hydratase / 3-hydroxybutyryl-CoA epimerase / enoyl-CoA isomerase: YSA_01503.
- (3S)-3-Hydroxyadipyl-CoA => 3-Oxoadipyl-CoA. (3S)-3-Hydroxyadipyl-CoA + NAD+ <=> 3-Oxoadipyl-CoA + NADH + H+ (R06941, EC 1.1.1.35). Catalysed by 3-hydroxyacyl-CoA dehydrogenase / enoyl-CoA hydratase / 3-hydroxybutyryl-CoA epimerase / enoyl-CoA isomerase: YSA_01503.

The pathway described above: Caprolactam degradation - Pseudomonas putida ND6
KEGG pathway ppi00930
Class: Metabolism > Xenobiotics biodegradation and metabolism
